Carbon metabolism - Pseudocitrobacter corydidari
KEGG pathway psgc01200
Organism: Pseudocitrobacter corydidari (Prokaryotes > Bacteria > Enterobacteria > Pseudocitrobacter)
Projected from a reference pathway through KEGG orthologs, so not all of it need apply to this organism.
Class: Pathway map

Carbon metabolism is the most basic aspect of life. This map presents an overall view of central carbon metabolism, where the number of carbons is shown for each compound denoted by a circle, excluding a cofactor (CoA, CoM, THF, or THMPT) that is replaced by an asterisk. The map contains carbon utilization pathways of glycolysis (map00010), pentose phosphate pathway (map00030), and citrate cycle (map00020), and six known carbon fixation pathways (map00710 and map00720) as well as some pathways of methane metabolism (map00680). The six carbon fixation pathways are: (1) reductive pentose phosphate cycle (Calvin cycle) in plants and cyanobacteria that perform oxygenic photosynthesis, (2) reductive citrate cycle in photosynthetic green sulfur bacteria and some chemolithoautotrophs, (3) 3-hydroxypropionate bi-cycle in photosynthetic green nonsulfur bacteria, two variants of 4-hydroxybutyrate pathways in Crenarchaeota called (4) hydroxypropionate-hydroxybutyrate cycle and (5) dicarboxylate-hydroxybutyrate cycle, and (6) reductive acetyl-CoA pathway in methanogenic bacteria.

Pentose phosphate pathway (Pentose phosphate cycle) (module M00004, complete in this genome)
(1) beta-D-Glucose 6-phosphate => D-Glucono-1,5-lactone 6-phosphate. beta-D-Glucose 6-phosphate + NADP+ <=> D-Glucono-1,5-lactone 6-phosphate + NADPH + H+ (R02736, EC 1.1.1.363, 1.1.1.49). Catalysed by glucose-6-phosphate 1-dehydrogenase: zwf (G163CM_08170). Alternatively: beta-D-Glucose 6-phosphate + NAD+ <=> D-Glucono-1,5-lactone 6-phosphate + NADH + H+ (R10907, EC 1.1.1.363). Catalysed by glucose-6-phosphate 1-dehydrogenase: zwf.
(2) D-Glucono-1,5-lactone 6-phosphate => 6-Phospho-D-gluconate. D-Glucono-1,5-lactone 6-phosphate + H2O <=> 6-Phospho-D-gluconate (R02035, EC 3.1.1.31). Catalysed by 6-phosphogluconolactonase: pgl_1 (G163CM_20740), pgl_2 (G163CM_30530).
(3) 6-Phospho-D-gluconate => D-Ribulose 5-phosphate. 6-Phospho-D-gluconate + NADP+ <=> D-Ribulose 5-phosphate + CO2 + NADPH + H+ (R01528, EC 1.1.1.44). Catalysed by 6-phosphogluconate dehydrogenase: gnd (G163CM_05850). Alternatively: 6-Phospho-D-gluconate + NAD+ <=> D-Ribulose 5-phosphate + CO2 + NADH + H+ (R10221, EC 1.1.1.343). Catalysed by 6-phosphogluconate dehydrogenase: gnd.
(4) D-Ribulose 5-phosphate <=> D-Xylulose 5-phosphate (R01529, EC 5.1.3.1). Catalysed by ribulose-phosphate 3-epimerase: rpe_1 (G163CM_25810), rpe_2 (G163CM_39360).
(5) From the product of step 3: D-Ribulose 5-phosphate <=> D-Ribose 5-phosphate. D-Ribose 5-phosphate <=> D-Ribulose 5-phosphate (R01056, EC 5.3.1.6). Catalysed by ribose 5-phosphate isomerase A: rpiA (G163CM_44190); ribose 5-phosphate isomerase B: lacB (G163CM_13950).
(6) D-Ribose 5-phosphate + D-Xylulose 5-phosphate <=> Sedoheptulose 7-phosphate + D-Glyceraldehyde 3-phosphate. Sedoheptulose 7-phosphate + D-Glyceraldehyde 3-phosphate <=> D-Ribose 5-phosphate + D-Xylulose 5-phosphate (R01641, EC 2.2.1.1). Catalysed by transketolase: tktB (G163CM_01930), aptA (G163CM_32450), aptB (G163CM_32460), tktA (G163CM_43980).
(7) Sedoheptulose 7-phosphate + D-Glyceraldehyde 3-phosphate <=> D-Erythrose 4-phosphate + D-Fructose 6-phosphate (R08575, EC 2.2.1.2). Catalysed by transaldolase: talB (G163CM_29000).
(8) D-Erythrose 4-phosphate + D-Xylulose 5-phosphate <=> D-Fructose 6-phosphate + D-Glyceraldehyde 3-phosphate. D-Fructose 6-phosphate + D-Glyceraldehyde 3-phosphate <=> D-Erythrose 4-phosphate + D-Xylulose 5-phosphate (R01067, EC 2.2.1.1). Catalysed by transketolase: tktB, aptA, aptB, tktA.
(9) D-Fructose 6-phosphate <=> alpha-D-Glucose 6-phosphate. alpha-D-Glucose 6-phosphate <=> D-Fructose 6-phosphate (R13199, EC 5.3.1.9). Catalysed by glucose-6-phosphate isomerase: pgi (G163CM_32820).
(10) alpha-D-Glucose 6-phosphate <=> beta-D-Glucose 6-phosphate (R02739, EC 5.3.1.9). Catalysed by glucose-6-phosphate isomerase: pgi.

Glycolysis (Embden-Meyerhof pathway), glucose => pyruvate (module M00001, complete in this genome)
(1) alpha-D-Glucose => alpha-D-Glucose 6-phosphate. ATP + alpha-D-Glucose <=> ADP + alpha-D-Glucose 6-phosphate (R01786, EC 2.7.1.2). Catalysed by glucokinase: glk (G163CM_02470).
(2) alpha-D-Glucose 6-phosphate <=> D-Fructose 6-phosphate. Reaction R13199 (pgi), as in step 9 of module M00004.
(3) D-Fructose 6-phosphate => D-Fructose 1,6-bisphosphate. ATP + D-Fructose 6-phosphate <=> ADP + D-Fructose 1,6-bisphosphate (R00756, EC 2.7.1.11). Catalysed by 6-phosphofructokinase 1: pfkA (G163CM_36570); 6-phosphofructokinase 2: pfkB (G163CM_09610).
(4) D-Fructose 1,6-bisphosphate <=> Glycerone phosphate + D-Glyceraldehyde 3-phosphate (R01068, EC 4.1.2.13). Catalysed by fructose-bisphosphate aldolase, class II: fbaA (G163CM_44080); fructose-bisphosphate aldolase, class I: fbaB (G163CM_05330).
(5) Glycerone phosphate <=> D-Glyceraldehyde 3-phosphate. D-Glyceraldehyde 3-phosphate <=> Glycerone phosphate (R01015, EC 5.3.1.1). Catalysed by triosephosphate isomerase (TIM): tpiA (G163CM_36730).
(6) D-Glyceraldehyde 3-phosphate <=> 3-Phospho-D-glyceroyl phosphate. D-Glyceraldehyde 3-phosphate + Orthophosphate + NAD+ <=> 3-Phospho-D-glyceroyl phosphate + NADH + H+ (R01061, EC 1.2.1.12). Catalysed by glyceraldehyde 3-phosphate dehydrogenase (phosphorylating): gap (G163CM_13610), gapA (G163CM_15600).
(7) 3-Phospho-D-glyceroyl phosphate <=> 3-Phospho-D-glycerate. ATP + 3-Phospho-D-glycerate <=> ADP + 3-Phospho-D-glyceroyl phosphate (R01512, EC 2.7.2.3). Catalysed by phosphoglycerate kinase: pgk (G163CM_44070).
(8) 3-Phospho-D-glycerate <=> 2-Phospho-D-glycerate. 2-Phospho-D-glycerate <=> 3-Phospho-D-glycerate (R01518, EC 5.4.2.11, 5.4.2.12). Catalysed by 2,3-bisphosphoglycerate-dependent phosphoglycerate mutase: gpmA_2 (G163CM_20890); 2,3-bisphosphoglycerate-independent phosphoglycerate mutase: gpmI (G163CM_37200); 2,3-bisphosphoglycerate-dependent phosphoglycerate mutase: pspB_2 (G163CM_29140).
(9) 2-Phospho-D-glycerate <=> Phosphoenolpyruvate. 2-Phospho-D-glycerate <=> Phosphoenolpyruvate + H2O (R00658, EC 4.2.1.11). Catalysed by enolase 1/2/3: eno (G163CM_45610).
(10) Phosphoenolpyruvate => Pyruvate. ATP + Pyruvate <=> ADP + Phosphoenolpyruvate (R00200, EC 2.7.1.40). Catalysed by pyruvate kinase: pykA (G163CM_08150), pykF (G163CM_09930).

Citrate cycle (TCA cycle, Krebs cycle) (module M00009, complete in this genome)
(1) Acetyl-CoA + Oxaloacetate <=> Citrate. Citrate + CoA <=> Acetyl-CoA + H2O + Oxaloacetate (R00351, EC 2.3.3.1, 2.3.3.5). Catalysed by citrate synthase: gltA_1 (G163CM_13130), gltA_2 (G163CM_21300); 2-methylcitrate synthase: prpC (G163CM_08980).
(2) Citrate => Isocitrate. Citrate <=> cis-Aconitate + H2O (R01325, EC 4.2.1.3). Catalysed by aconitate hydratase: acnA (G163CM_14660); aconitate hydratase 2 / 2-methylisocitrate dehydratase: acnB (G163CM_27810). Then: Isocitrate <=> cis-Aconitate + H2O (R01900, EC 4.2.1.3). Catalysed by aconitate hydratase: acnA; aconitate hydratase 2 / 2-methylisocitrate dehydratase: acnB. Alternatively: Citrate <=> Isocitrate (R01324, EC 4.2.1.3). Catalysed by aconitate hydratase: acnA; aconitate hydratase 2 / 2-methylisocitrate dehydratase: acnB.
(3) Isocitrate => 2-Oxoglutarate. Isocitrate + NADP+ <=> Oxalosuccinate + NADPH + H+ (R01899, EC 1.1.1.42). Catalysed by isocitrate dehydrogenase: icd (G163CM_15930). Then: Oxalosuccinate <=> 2-Oxoglutarate + CO2 (R00268, EC 1.1.1.42). Catalysed by isocitrate dehydrogenase: icd. Alternatively: Isocitrate + NADP+ <=> 2-Oxoglutarate + CO2 + NADPH + H+ (R00267, EC 1.1.1.42). Catalysed by isocitrate dehydrogenase: icd.
(4) 2-Oxoglutarate + Enzyme N6-(lipoyl)lysine => [Dihydrolipoyllysine-residue succinyltransferase] S-succinyldihydrolipoyllysine. 2-Oxoglutarate + Thiamin diphosphate <=> 3-Carboxy-1-hydroxypropyl-ThPP + CO2 (R00621, EC 1.2.4.2). Catalysed by 2-oxoglutarate dehydrogenase E1 component: sucA (G163CM_21250). Then: 3-Carboxy-1-hydroxypropyl-ThPP + Enzyme N6-(lipoyl)lysine <=> [Dihydrolipoyllysine-residue succinyltransferase] S-succinyldihydrolipoyllysine + Thiamin diphosphate (R03316, EC 1.2.4.2). Catalysed by 2-oxoglutarate dehydrogenase E1 component: sucA. Alternatively: 2-Oxoglutarate + Enzyme N6-(lipoyl)lysine <=> [Dihydrolipoyllysine-residue succinyltransferase] S-succinyldihydrolipoyllysine + CO2 (R01700, EC 1.2.4.2). Catalysed by 2-oxoglutarate dehydrogenase E1 component: sucA.
(5) [Dihydrolipoyllysine-residue succinyltransferase] S-succinyldihydrolipoyllysine => Succinyl-CoA + Enzyme N6-(dihydrolipoyl)lysine. Succinyl-CoA + Enzyme N6-(dihydrolipoyl)lysine <=> CoA + [Dihydrolipoyllysine-residue succinyltransferase] S-succinyldihydrolipoyllysine (R02570, EC 2.3.1.61). Catalysed by 2-oxoglutarate dehydrogenase E2 component (dihydrolipoamide succinyltransferase): sucB (G163CM_21240).
(6) Enzyme N6-(dihydrolipoyl)lysine => Enzyme N6-(lipoyl)lysine. Enzyme N6-(dihydrolipoyl)lysine + NAD+ <=> Enzyme N6-(lipoyl)lysine + NADH + H+ (R07618, EC 1.8.1.4). Catalysed by dihydrolipoyl dehydrogenase: lpdA (G163CM_27840).
(7) Succinyl-CoA <=> Succinate. ATP + Succinate + CoA <=> ADP + Orthophosphate + Succinyl-CoA (R00405, EC 6.2.1.5). Catalysed by succinyl-CoA synthetase alpha subunit: sucD (G163CM_21220); succinyl-CoA synthetase beta subunit: sucC (G163CM_21230).
(8) Succinate <=> Fumarate. Quinone + Succinate <=> Hydroquinone + Fumarate (R02164, EC 1.3.5.1). Catalysed by succinate dehydrogenase flavoprotein subunit: sdhA (G163CM_21270); succinate dehydrogenase iron-sulfur subunit: sdhB (G163CM_21260); succinate dehydrogenase cytochrome b subunit: sdhC (G163CM_21290); succinate dehydrogenase membrane anchor subunit: sdhD (G163CM_21280); succinate dehydrogenase flavoprotein subunit: frdA (G163CM_31390); succinate dehydrogenase iron-sulfur subunit: frdB (G163CM_31400); succinate dehydrogenase subunit C: frdC (G163CM_31410); succinate dehydrogenase subunit D: frdD (G163CM_31420).
(9) Fumarate <=> (S)-Malate. (S)-Malate <=> Fumarate + H2O (R01082, EC 4.2.1.2). Catalysed by fumarate hydratase, class I: fumB (G163CM_06730), fumA (G163CM_10910); fumarate hydratase, class II: fumC (G163CM_10920).
(10) (S)-Malate => Oxaloacetate. (S)-Malate + NAD+ <=> Oxaloacetate + NADH + H+ (R00342, EC 1.1.1.37). Catalysed by malate dehydrogenase: mdh (G163CM_40700). Alternatively: (S)-Malate + Quinone <=> Oxaloacetate + Hydroquinone (R00361, EC 1.1.5.4). Catalysed by malate dehydrogenase (quinone): mqo_1 (G163CM_04180), mqo_2 (G163CM_12360).

Methylcitrate cycle (module M00982, complete in this genome)
(1) Oxaloacetate + Propanoyl-CoA <=> 2-Methylcitrate. 2-Methylcitrate + CoA <=> Propanoyl-CoA + Oxaloacetate + H2O (R00931, EC 2.3.3.5). Catalysed by 2-methylcitrate synthase: prpC.
(2) 2-Methylcitrate => 2-Methyl-trans-aconitate. Reaction R11263. No gene is listed for this step.
(3) 2-Methyl-trans-aconitate => (Z)-But-2-ene-1,2,3-tricarboxylate. Reaction R11264. No gene is listed for this step.
* Alternative to steps 2-3: 2-Methylcitrate => (Z)-But-2-ene-1,2,3-tricarboxylate. 2-Methylcitrate <=> (Z)-But-2-ene-1,2,3-tricarboxylate + H2O (R04424, EC 4.2.1.79). Catalysed by 2-methylcitrate dehydratase: prpD (G163CM_08990).
(4) (Z)-But-2-ene-1,2,3-tricarboxylate <=> (2S,3R)-3-Hydroxybutane-1,2,3-tricarboxylate. (2S,3R)-3-Hydroxybutane-1,2,3-tricarboxylate <=> (Z)-But-2-ene-1,2,3-tricarboxylate + H2O (R04425, EC 4.2.1.99). Catalysed by aconitate hydratase 2 / 2-methylisocitrate dehydratase: acnB; aconitate hydratase A / 2-methylisocitrate dehydratase: acnA.
(5) (2S,3R)-3-Hydroxybutane-1,2,3-tricarboxylate <=> Succinate. (2S,3R)-3-Hydroxybutane-1,2,3-tricarboxylate <=> Pyruvate + Succinate (R00409, EC 4.1.3.30). Catalysed by isocitrate/methylisocitrate lyase: aceA (G163CM_33040); methylisocitrate lyase: prpB (G163CM_08970).
(6) Succinate <=> Fumarate. Reaction R02164 (sdhA, sdhB, sdhC, sdhD, frdA, frdB, frdC, frdD), as in step 8 of module M00009.
(7) Fumarate <=> (S)-Malate. Reaction R01082 (fumB, fumA, fumC), as in step 9 of module M00009.
(8) (S)-Malate => Oxaloacetate. Reaction R00342 (mdh), as in step 10 of module M00009. Alternatively: Reaction R00361 (mqo_1, mqo_2), as in step 10 of module M00009.

Glyoxylate cycle (module M00012, complete in this genome)
(1) Acetyl-CoA + Oxaloacetate <=> Citrate. Reaction R00351 (gltA_1, gltA_2, prpC), as in step 1 of module M00009.
(2) Citrate => cis-Aconitate. Reaction R01325 (acnA, acnB), as in step 2 of module M00009.
(3) cis-Aconitate => Isocitrate. Reaction R01900 (acnA, acnB), as in step 2 of module M00009.
(4) Isocitrate => Glyoxylate. Isocitrate <=> Succinate + Glyoxylate (R00479, EC 4.1.3.1). Catalysed by isocitrate/methylisocitrate lyase: aceA.
(5) Acetyl-CoA + Glyoxylate <=> (S)-Malate. (S)-Malate + CoA <=> Acetyl-CoA + H2O + Glyoxylate (R00472, EC 2.3.3.9). Catalysed by malate synthase: aceB (G163CM_33050).
(6) (S)-Malate <=> Oxaloacetate. Reaction R00342 (mdh), as in step 10 of module M00009.

Entner-Doudoroff pathway, glucose-6P => glyceraldehyde-3P + pyruvate (module M00008, complete in this genome)
(1) beta-D-Glucose 6-phosphate => D-Glucono-1,5-lactone 6-phosphate. Reaction R02736 (zwf), as in step 1 of module M00004.
(2) D-Glucono-1,5-lactone 6-phosphate => 6-Phospho-D-gluconate. Reaction R02035 (pgl_1, pgl_2), as in step 2 of module M00004.
(3) 6-Phospho-D-gluconate => 2-Dehydro-3-deoxy-6-phospho-D-gluconate. 6-Phospho-D-gluconate <=> 2-Dehydro-3-deoxy-6-phospho-D-gluconate + H2O (R02036, EC 4.2.1.12). Catalysed by phosphogluconate dehydratase: edd (G163CM_08180).
(4) 2-Dehydro-3-deoxy-6-phospho-D-gluconate <=> D-Glyceraldehyde 3-phosphate + Pyruvate (R05605, EC 4.1.2.14). Catalysed by 2-dehydro-3-deoxyphosphogluconate aldolase / (4S)-4-hydroxy-2-oxoglutarate aldolase: eda (G163CM_08190).

Glycine cleavage system (module M00621, complete in this genome)
(1) Glycine + Lipoylprotein <=> [Protein]-S8-aminomethyldihydrolipoyllysine + CO2 (R03425, EC 1.4.4.2). Catalysed by glycine cleavage system P protein (glycine dehydrogenase): gcvP (G163CM_44290).
(2) [Protein]-S8-aminomethyldihydrolipoyllysine + Tetrahydrofolate <=> Dihydrolipoylprotein + 5,10-Methylenetetrahydrofolate + Ammonia (R04125, EC 2.1.2.10). Catalysed by glycine cleavage system T protein (aminomethyltransferase): gcvT (G163CM_44270).
(3) Dihydrolipoylprotein => Lipoylprotein. Dihydrolipoylprotein + NAD+ <=> Lipoylprotein + NADH + H+ (R03815, EC 1.8.1.4). Catalysed by dihydrolipoyl dehydrogenase: lpdA.
(4) From the substrate of step 2: Glycine + Tetrahydrofolate => Ammonia + 5,10-Methylenetetrahydrofolate. Glycine + Tetrahydrofolate + NAD+ <=> 5,10-Methylenetetrahydrofolate + Ammonia + CO2 + NADH + H+ (R01221, EC 1.4.1.27). Catalysed by glycine cleavage system P protein (glycine dehydrogenase): gcvP; dihydrolipoyl dehydrogenase: lpdA; glycine cleavage system T protein (aminomethyltransferase): gcvT; glycine cleavage system H protein: gcvH (G163CM_44280).

Serine biosynthesis, glycerate-3P => serine (module M00020, complete in this genome)
(1) 3-Phospho-D-glycerate => 3-Phosphonooxypyruvate. 3-Phospho-D-glycerate + NAD+ <=> 3-Phosphonooxypyruvate + NADH + H+ (R01513, EC 1.1.1.95). Catalysed by D-3-phosphoglycerate dehydrogenase / 2-oxoglutarate reductase: serA (G163CM_44200).
(2) 3-Phosphonooxypyruvate => O-Phospho-L-serine. O-Phospho-L-serine + 2-Oxoglutarate <=> 3-Phosphonooxypyruvate + L-Glutamate (R04173, EC 2.6.1.52). Catalysed by phosphoserine aminotransferase: serC (G163CM_18860).
(3) O-Phospho-L-serine => L-Serine. O-Phospho-L-serine + H2O <=> L-Serine + Orthophosphate (R00582, EC 3.1.3.3). Catalysed by phosphoserine phosphatase: serB (G163CM_29310).

Pyruvate oxidation, pyruvate => acetyl-CoA (module M00307, complete in this genome)
(1) Pyruvate + Thiamin diphosphate => 2-(alpha-Hydroxyethyl)thiamine diphosphate. Pyruvate + Thiamin diphosphate <=> 2-(alpha-Hydroxyethyl)thiamine diphosphate + CO2 (R00014, EC 1.2.4.1). Catalysed by pyruvate dehydrogenase E1 component: aceE (G163CM_27860).
(2) 2-(alpha-Hydroxyethyl)thiamine diphosphate + Enzyme N6-(lipoyl)lysine <=> [Dihydrolipoyllysine-residue acetyltransferase] S-acetyldihydrolipoyllysine + Thiamin diphosphate (R03270, EC 1.2.4.1). Catalysed by pyruvate dehydrogenase E1 component: aceE.
(3) [Dihydrolipoyllysine-residue acetyltransferase] S-acetyldihydrolipoyllysine => Acetyl-CoA + Enzyme N6-(dihydrolipoyl)lysine. Acetyl-CoA + Enzyme N6-(dihydrolipoyl)lysine <=> CoA + [Dihydrolipoyllysine-residue acetyltransferase] S-acetyldihydrolipoyllysine (R02569, EC 2.3.1.12). Catalysed by pyruvate dehydrogenase E2 component (dihydrolipoyllysine-residue acetyltransferase): aceF (G163CM_27850).
* Alternative to steps 1-3: Pyruvate => Acetyl-CoA. Pyruvate + CoA + NAD+ <=> Acetyl-CoA + CO2 + NADH + H+ (R00209, EC 1.2.1.104). Catalysed by pyruvate dehydrogenase E1 component: aceE; dihydrolipoyl dehydrogenase: lpdA; pyruvate dehydrogenase E2 component (dihydrolipoyllysine-residue acetyltransferase): aceF. Alternatively: 2 Reduced ferredoxin + Acetyl-CoA + CO2 + 2 H+ <=> 2 Oxidized ferredoxin + Pyruvate + CoA (R01196, EC 1.2.7.1). Catalysed by pyruvate-ferredoxin/flavodoxin oxidoreductase: nifJ (G163CM_14120). Alternatively: Pyruvate + CoA + Oxidized flavodoxin <=> Acetyl-CoA + CO2 + Reduced flavodoxin (R10866, EC 1.2.8.1). Catalysed by pyruvate-ferredoxin/flavodoxin oxidoreductase: nifJ.
(4) Enzyme N6-(dihydrolipoyl)lysine => Enzyme N6-(lipoyl)lysine. Reaction R07618 (lpdA), as in step 6 of module M00009.

Cysteine biosynthesis, serine => cysteine (module M00021, complete in this genome)
(1) L-Serine => O-Acetyl-L-serine. L-Serine + Acetyl-CoA <=> O-Acetyl-L-serine + CoA (R00586, EC 2.3.1.30). Catalysed by serine O-acetyltransferase: cysE_2 (G163CM_37250), G163CM_42350.
(2) O-Acetyl-L-serine + Hydrogen sulfide => L-Cysteine. O-Acetyl-L-serine + Hydrogen sulfide <=> L-Cysteine + Acetate (R00897, EC 2.5.1.47). Catalysed by cysteine synthase: cysK (G163CM_02170), sbnA (G163CM_23970).

Phosphate acetyltransferase-acetate kinase pathway, acetyl-CoA => acetate (module M00579, complete in this genome)
(1) Acetyl-CoA <=> Acetyl phosphate. Acetyl-CoA + Orthophosphate <=> CoA + Acetyl phosphate (R00230, EC 2.3.1.8). Catalysed by phosphate acetyltransferase: pta (G163CM_03590).
(2) Acetyl phosphate <=> Acetate. ATP + Acetate <=> ADP + Acetyl phosphate (R00315, EC 2.7.2.1). Catalysed by acetate kinase: ackA (G163CM_03600).

Reductive pentose phosphate cycle (Calvin cycle) (module M00165, partly present)
(1) CO2 + D-Ribulose 1,5-bisphosphate => 3-Phospho-D-glycerate. Reaction R00024. No gene is listed for this step.
(2) 3-Phospho-D-glycerate <=> 3-Phospho-D-glyceroyl phosphate. Reaction R01512 (pgk), as in step 7 of module M00001.
(3) 3-Phospho-D-glyceroyl phosphate <=> D-Glyceraldehyde 3-phosphate. Reaction R01061 (gap, gapA), as in step 6 of module M00001.
(4) D-Glyceraldehyde 3-phosphate <=> Glycerone phosphate. Reaction R01015 (tpiA), as in step 5 of module M00001.
(5) D-Glyceraldehyde 3-phosphate + Glycerone phosphate <=> D-Fructose 1,6-bisphosphate. Reaction R01068 (fbaA, fbaB), as in step 4 of module M00001.
(6) D-Fructose 1,6-bisphosphate => D-Fructose 6-phosphate. D-Fructose 1,6-bisphosphate + H2O <=> D-Fructose 6-phosphate + Orthophosphate (R00762, EC 3.1.3.11). Catalysed by fructose-1,6-bisphosphatase II: glpX (G163CM_36780); fructose-1,6-bisphosphatase I: fbp (G163CM_30670).
(7) D-Fructose 6-phosphate + D-Glyceraldehyde 3-phosphate <=> D-Erythrose 4-phosphate + D-Xylulose 5-phosphate. Reaction R01067 (tktB, aptA, aptB, tktA), as in step 8 of module M00004.
(8) D-Erythrose 4-phosphate + Glycerone phosphate => Sedoheptulose 1,7-bisphosphate. Sedoheptulose 1,7-bisphosphate <=> Glycerone phosphate + D-Erythrose 4-phosphate (R01829, EC 4.1.2.13). Catalysed by fructose-bisphosphate aldolase, class II: fbaA; fructose-bisphosphate aldolase, class I: fbaB.
(9) From the product of step 7: D-Erythrose 4-phosphate + D-Fructose 6-phosphate <=> Sedoheptulose 7-phosphate + D-Glyceraldehyde 3-phosphate. Reaction R08575 (talB), as in step 7 of module M00004.
(10) From the product of step 8: Sedoheptulose 1,7-bisphosphate => Sedoheptulose 7-phosphate. Reaction R01845. No gene is listed for this step.
(11) Sedoheptulose 7-phosphate + D-Glyceraldehyde 3-phosphate <=> D-Ribose 5-phosphate + D-Xylulose 5-phosphate. Reaction R01641 (tktB, aptA, aptB, tktA), as in step 6 of module M00004.
(12) D-Ribose 5-phosphate <=> D-Ribulose 5-phosphate. Reaction R01056 (rpiA, lacB), as in step 5 of module M00004.
(13) From the product of step 11: D-Xylulose 5-phosphate <=> D-Ribulose 5-phosphate. Reaction R01529 (rpe_1, rpe_2), as in step 4 of module M00004.
(14) D-Ribulose 5-phosphate => D-Ribulose 1,5-bisphosphate. ATP + D-Ribulose 5-phosphate <=> ADP + D-Ribulose 1,5-bisphosphate (R01523, EC 2.7.1.19). Catalysed by phosphoribulokinase: cfxP (G163CM_39530).

Reductive citrate cycle (Arnon-Buchanan cycle) (module M00173, partly present)
(1) Acetyl-CoA <=> Pyruvate. Reaction R01196 (nifJ), as in the alternative to steps 1-3 of module M00307. Alternatively: Reaction R10866 (nifJ), as in the alternative to steps 1-3 of module M00307.
(2) Pyruvate => Phosphoenolpyruvate. ATP + Pyruvate + H2O <=> AMP + Phosphoenolpyruvate + Orthophosphate (R00199, EC 2.7.9.2). Catalysed by pyruvate, water dikinase: ppsA (G163CM_09790).
(3) Phosphoenolpyruvate => Oxaloacetate. Orthophosphate + Oxaloacetate <=> H2O + Phosphoenolpyruvate + CO2 (R00345, EC 4.1.1.31). Catalysed by phosphoenolpyruvate carboxylase: ppc (G163CM_34630).
(4) Oxaloacetate <=> (S)-Malate. Reaction R00342 (mdh), as in step 10 of module M00009.
(5) (S)-Malate <=> Fumarate. Reaction R01082 (fumB, fumA, fumC), as in step 9 of module M00009.
(6) Fumarate <=> Succinate. Reaction R02164 (sdhA, sdhB, sdhC, sdhD, frdA, frdB, frdC, frdD), as in step 8 of module M00009.
(7) Succinate <=> Succinyl-CoA. Reaction R00405 (sucD, sucC), as in step 7 of module M00009.
(8) Succinyl-CoA <=> 2-Oxoglutarate. Reaction R01197. No gene is listed for this step.
(9) 2-Oxoglutarate <=> Isocitrate. Reaction R00267 (icd), as in step 3 of module M00009.
(10) Isocitrate => cis-Aconitate. Reaction R01900 (acnA, acnB), as in step 2 of module M00009.
(11) cis-Aconitate => Citrate. Reaction R01325 (acnA, acnB), as in step 2 of module M00009.
(12) Citrate => (3S)-Citryl-CoA. Reaction R01322. No gene is listed for this step.
(13) (3S)-Citryl-CoA => Oxaloacetate + Acetyl-CoA. Reaction R00354. No gene is listed for this step.

Further reactions
* Acetyl-CoA => Malonyl-CoA. ATP + Acetyl-CoA + HCO3- <=> ADP + Orthophosphate + Malonyl-CoA (R00742, EC 6.4.1.2). Catalysed by acetyl-CoA carboxylase, biotin carboxylase subunit: accC (G163CM_40470); acetyl-CoA carboxylase carboxyl transferase subunit alpha: accA (G163CM_27140); acetyl-CoA carboxylase carboxyl transferase subunit beta: accD (G163CM_03270); acetyl-CoA carboxylase biotin carboxyl carrier protein: accB (G163CM_40480).
* 3-Hydroxypropionyl-CoA => Propenoyl-CoA. 3-Hydroxypropionyl-CoA <=> Propenoyl-CoA + H2O (R03045, EC 4.2.1.17). Catalysed by 3-hydroxyacyl-CoA dehydrogenase / enoyl-CoA hydratase / 3-hydroxybutyryl-CoA epimerase: fadJ (G163CM_03080); 3-hydroxyacyl-CoA dehydrogenase / enoyl-CoA hydratase / 3-hydroxybutyryl-CoA epimerase / enoyl-CoA isomerase: fadB (G163CM_33630).
* Crotonoyl-CoA <=> (S)-3-Hydroxybutanoyl-CoA. (S)-3-Hydroxybutanoyl-CoA <=> Crotonoyl-CoA + H2O (R03026, EC 4.2.1.17). Catalysed by 3-hydroxyacyl-CoA dehydrogenase / enoyl-CoA hydratase / 3-hydroxybutyryl-CoA epimerase: fadJ; 3-hydroxyacyl-CoA dehydrogenase / enoyl-CoA hydratase / 3-hydroxybutyryl-CoA epimerase / enoyl-CoA isomerase: fadB.
* (S)-3-Hydroxybutanoyl-CoA <=> Acetoacetyl-CoA. (S)-3-Hydroxybutanoyl-CoA + NAD+ <=> Acetoacetyl-CoA + NADH + H+ (R01975, EC 1.1.1.35). Catalysed by 3-hydroxyacyl-CoA dehydrogenase / enoyl-CoA hydratase / 3-hydroxybutyryl-CoA epimerase: fadJ; 3-hydroxyacyl-CoA dehydrogenase / enoyl-CoA hydratase / 3-hydroxybutyryl-CoA epimerase / enoyl-CoA isomerase: fadB.
* Acetoacetyl-CoA <=> Acetyl-CoA. 2 Acetyl-CoA <=> CoA + Acetoacetyl-CoA (R00238, EC 2.3.1.9). Catalysed by acetyl-CoA C-acetyltransferase: thlA (G163CM_44910).
* Hydrogen peroxide => Oxygen. 2 Hydrogen peroxide <=> Oxygen + 2 H2O (R00009, EC 1.11.1.6). Catalysed by catalase: katE (G163CM_15060).
* Glycine => L-Serine. 5,10-Methylenetetrahydrofolate + Glycine + H2O <=> Tetrahydrofolate + L-Serine (R00945, EC 2.1.2.1). Catalysed by glycine hydroxymethyltransferase: glyA (G163CM_01150).
* (S)-Malate <=> Pyruvate. (S)-Malate + NAD+ <=> Pyruvate + CO2 + NADH + H+ (R00214, EC 1.1.1.38). Catalysed by malate dehydrogenase (oxaloacetate-decarboxylating): maeA (G163CM_11760).
* Acetate => Acetyl-CoA. ATP + Acetate + CoA <=> AMP + Diphosphate + Acetyl-CoA (R00235, EC 6.2.1.1). Catalysed by acetyl-CoA synthetase: acs_2 (G163CM_32210).
* CO2 => Formate. CO2 + Hydrogen <=> Formate (R12754, EC 1.17.98.5). Catalysed by formate dehydrogenase (hydrogenase) / hydrogen-dependent carbon dioxide reductase: fdhF_2 (G163CM_32190), fdhF_3 (G163CM_46350).
* 10-Formyltetrahydrofolate => 5,10-Methenyltetrahydrofolate. 5,10-Methenyltetrahydrofolate + H2O <=> 10-Formyltetrahydrofolate + H+ (R01655, EC 3.5.4.9). Catalysed by methylenetetrahydrofolate dehydrogenase (NADP+) / methenyltetrahydrofolate cyclohydrolase: folD (G163CM_23110).
* 5,10-Methenyltetrahydrofolate => 5,10-Methylenetetrahydrofolate. 5,10-Methylenetetrahydrofolate + NADP+ <=> 5,10-Methenyltetrahydrofolate + NADPH (R01220, EC 1.5.1.5). Catalysed by methylenetetrahydrofolate dehydrogenase (NADP+) / methenyltetrahydrofolate cyclohydrolase: folD.
* 5,10-Methylenetetrahydrofolate => 5-Methyltetrahydrofolate. 5-Methyltetrahydrofolate + NAD+ <=> 5,10-Methylenetetrahydrofolate + NADH + H+ (R07168, EC 1.5.1.54). Catalysed by methylenetetrahydrofolate reductase (NADH): metF (G163CM_34780).
* 2-Dehydro-3-deoxy-D-gluconate => 2-Dehydro-3-deoxy-6-phospho-D-gluconate. ATP + 2-Dehydro-3-deoxy-D-gluconate <=> ADP + 2-Dehydro-3-deoxy-6-phospho-D-gluconate (R01541, EC 2.7.1.45). Catalysed by 2-dehydro-3-deoxygluconokinase: kdgK_1 (G163CM_37830), kdgK_2 (G163CM_38150).
* D-arabino-Hex-3-ulose 6-phosphate <=> D-Fructose 6-phosphate (R05339, EC 5.3.1.27). Catalysed by 6-phospho-3-hexuloisomerase: hxlB_1 (G163CM_13990), hxlB_2 (G163CM_25830).
* Oxaloacetate => Phosphoenolpyruvate. ATP + Oxaloacetate <=> ADP + Phosphoenolpyruvate + CO2 (R00341, EC 4.1.1.49). Catalysed by phosphoenolpyruvate carboxykinase (ATP): pckA (G163CM_39180).
* (S)-Malate <=> Pyruvate + CO2. (S)-Malate + NADP+ <=> Pyruvate + CO2 + NADPH + H+ (R00216, EC 1.1.1.40). Catalysed by malate dehydrogenase (oxaloacetate-decarboxylating)(NADP+): maeB (G163CM_01940).
* D-Ribose 5-phosphate <=> 5-Phospho-alpha-D-ribose 1-diphosphate. ATP + D-Ribose 5-phosphate <=> AMP + 5-Phospho-alpha-D-ribose 1-diphosphate (R01049, EC 2.7.6.1). Catalysed by ribose-phosphate pyrophosphokinase: prs_1 (G163CM_09050).
* (S)-3-Hydroxybutanoyl-CoA <=> Acetoacetyl-CoA. (S)-3-Hydroxybutanoyl-CoA + NADP+ <=> Acetoacetyl-CoA + NADPH + H+ (R01976, EC 1.1.1.157). Catalysed by 3-hydroxybutyryl-CoA dehydrogenase: paaH (G163CM_13740).
* 2-Oxoglutarate => Succinyl-CoA. 2-Oxoglutarate + CoA + NAD+ <=> Succinyl-CoA + CO2 + NADH + H+ (R08549, EC 1.2.1.105). Catalysed by 2-oxoglutarate dehydrogenase E1 component: sucA; dihydrolipoyl dehydrogenase: lpdA; 2-oxoglutarate dehydrogenase E2 component (dihydrolipoamide succinyltransferase): sucB.
* alpha-D-Glucose 6-phosphate <=> beta-D-Fructose 6-phosphate (R02740, EC 5.3.1.9). Catalysed by glucose-6-phosphate isomerase: pgi.
* L-Serine => Ammonia + Pyruvate. L-Serine <=> Pyruvate + Ammonia (R00220, EC 4.3.1.17, 4.3.1.19). Catalysed by L-serine dehydratase: sdaA (G163CM_08560), tdcG (G163CM_41930), sdaB (G163CM_45430); threonine dehydratase: ilvA (G163CM_34370), tdcB (G163CM_41880).
* Ammonia => Carbamoyl phosphate. ATP + Ammonia + HCO3- <=> ADP + Carbamoyl phosphate + H2O (R00150, EC 2.7.2.2). Catalysed by carbamate kinase: arcC1 (G163CM_30350), arcC2_1 (G163CM_32250), arcC2_2 (G163CM_44090).
* Formate => CO2. Formate + NAD+ <=> H+ + CO2 + NADH (R00519, EC 1.17.1.9). Catalysed by formate dehydrogenase major subunit: fdoG_1 (G163CM_36300); formate dehydrogenase iron-sulfur subunit: fdoH (G163CM_36290); formate dehydrogenase subunit gamma: fdoI (G163CM_36280).
* D-Gluconic acid => 6-Phospho-D-gluconate. ATP + D-Gluconic acid <=> ADP + 6-Phospho-D-gluconate (R01737, EC 2.7.1.12). Catalysed by gluconokinase: gntK (G163CM_38860).
* Formaldehyde => Formate. S-Formylglutathione + H2O <=> Formate + Glutathione (R00527, EC 3.1.2.12). Catalysed by S-formylglutathione hydrolase: yeiG (G163CM_04530).
* Formaldehyde => Formate. S-(Hydroxymethyl)glutathione + NAD+ <=> S-Formylglutathione + NADH + H+ (R06983, EC 1.1.1.284). Catalysed by S-(hydroxymethyl)glutathione dehydrogenase / alcohol dehydrogenase: frmA (G163CM_13550).

Modules complete in this genome
* Serine biosynthesis, glycerate-3P => serine (M00020)
* Cysteine biosynthesis, serine => cysteine (M00021)
* Citrate cycle, first carbon oxidation, oxaloacetate => 2-oxoglutarate (M00010)
* Citrate cycle, second carbon oxidation, 2-oxoglutarate => oxaloacetate (M00011)
* Glyoxylate cycle (M00012)
* Glycolysis, core module involving three-carbon compounds (M00002)
* Pentose phosphate pathway (Pentose phosphate cycle) (M00004)
* PRPP biosynthesis, ribose-5P => PRPP (M00005)
* Pentose phosphate pathway, oxidative phase, glucose-6P => ribulose-5P (M00006)
* Glycolysis (Embden-Meyerhof pathway), glucose => pyruvate (M00001)
* Pentose phosphate pathway, non-oxidative phase, fructose-6P => ribose-5P (M00007)
* Entner-Doudoroff pathway, glucose-6P => glyceraldehyde-3P + pyruvate (M00008)
* Citrate cycle (TCA cycle, Krebs cycle) (M00009)
* Glycine cleavage system (M00621)
* Phosphate acetyltransferase-acetate kinase pathway, acetyl-CoA => acetate (M00579)
* CAM (Crassulacean acid metabolism), dark (M00168)
* Pyruvate oxidation, pyruvate => acetyl-CoA (M00307)
* Methylcitrate cycle (M00982)
